Lysine biosynthesis in Francisella philomiragia subsp. philomiragia (strain ATCC 25017)
Subsystem of Path2Models BMID000000140959, a genome-scale metabolic model of Francisella philomiragia subsp. philomiragia (strain ATCC 25017). It holds 12 reactions and 11 genes.
The model assigns no subsystems; reactions are grouped by the KEGG pathway of their KEGG reaction, so a group may be only a fragment of its pathway. Arrows are two-way because the pipeline did not curate directions.

1. ATP:L-aspartate 4-phosphotransferase, EC 2.7.2.4
   ATP + L-aspartate(1-) ⇌ 4-phosphonato-L-aspartic acid(2-) + ADP  (intracellular)
   Genes: Fphi_0313 or Fphi_0877

2. L-Aspartate-4-semialdehyde:NADP+ oxidoreductase (phosphorylating), EC 1.2.1.11
   H(+) + 4-phosphonato-L-aspartic acid(2-) + NADPH ⇌ L-aspartate 4-semialdehyde + NADP(+) + phosphate  (intracellular)
   Genes: Fphi_0314

3. L-Homoserine:NAD+ oxidoreductase, EC 1.1.1.3
   H(+) + NADH(2-) + L-aspartate 4-semialdehyde ⇌ L-homoserine zwitterion + NAD(+)  (intracellular)
   Genes: Fphi_0313

4. L-homoserine:NADP+ oxidoreductase, EC 1.1.1.3
   H(+) + L-aspartate 4-semialdehyde + NADPH ⇌ L-homoserine zwitterion + NADP(+)  (intracellular)
   Genes: Fphi_0313

5. 2,3,4,5-Tetrahydrodipicolinate:NADP+ oxidoreductase, EC 1.3.1.26
   H(+) + NADPH + (S)-2,3-dihydrodipicolinate ⇌ (S)-2,3,4,5-tetrahydrodipicolinate(2-) + NADP(+)  (intracellular)
   Genes: Fphi_0878

6. 2,3,4,5-Tetrahydrodipicolinate:NAD+ oxidoreductase, EC 1.3.1.26
   H(+) + NADH(2-) + (S)-2,3-dihydrodipicolinate ⇌ (S)-2,3,4,5-tetrahydrodipicolinate(2-) + NAD(+)  (intracellular)
   Genes: Fphi_0878

7. Succinyl-CoA:2,3,4,5-tetrahydropyridine-2,6-dicarboxylate N-succinyltransferase, EC 2.3.1.117
   H2O + (S)-2,3,4,5-tetrahydrodipicolinate(2-) + succinyl-CoA(5-) ⇌ CoA + L-2-succinylamino-6-oxoheptanedioate(3-)  (intracellular)
   Genes: Fphi_0880

8. L-aspartate-4-semialdehyde hydro-lyase [adding pyruvate and cyclizing; (2S,4S)-4-hydroxy-2,3,4,5-tetrahydrodipicolinate-forming], EC 4.3.3.-, 4.3.3.7
   pyruvate + L-aspartate 4-semialdehyde ⇌ H(+) + H2O + (4S)-4-hydroxy-2,3,4,5-tetrahydro-(2S)-dipicolinate  (intracellular)
   Genes: Fphi_0879

9. UDP-N-acetylmuramoyl-L-alanyl-D-glutamyl-meso-2,6-diaminoheptanedioate:D-alanyl-D-alanine ligase(ADP-forming), EC 6.3.2.10, 6.3.2.15
   H(+) + UDP-N-acetylmuramoyl-L-alanyl-D-glutamyl-6-carboxy-L-lysyl-D-alanyl-D-alanine + ADP + phosphate ⇌ UDP-N-acetylmuramoyl-L-alanyl-D-gamma-glutamyl-meso-2,6-diaminoheptanedioate(4-) + ATP + D-alanyl-D-alanine  (intracellular)
   Genes: Fphi_0316

10. UDP-N-acetylmuramoyl-L-alanyl-D-glutamate:(L)-meso-2,6-diaminoheptanedioate gamma-ligase (ADP-forming), EC 6.3.2.13
   H(+) + UDP-N-acetylmuramoyl-L-alanyl-D-gamma-glutamyl-meso-2,6-diaminoheptanedioate(4-) + ADP + phosphate ⇌ ATP + meso-2,6-diaminopimelic acid dizwitterion + UDP-N-acetylmuramoyl-L-alanyl-D-glutamate(4-)  (intracellular)
   Genes: Fphi_0319

11. meso-2,6-diaminoheptanedioate carboxy-lyase (L-lysine-forming), EC 4.1.1.20
   H(+) + meso-2,6-diaminopimelic acid dizwitterion ⇌ CO(2) + L-lysinium(1+)  (intracellular)
   Genes: Fphi_0881 or Fphi_1109

12. 2-Hydroxybutane-1,2,4-tricarboxylate hydro-lyase, EC 4.2.1.114, 4.2.1.36, 4.2.1.79
   H2O + but-1-ene-1,2,4-tricarboxylate ⇌ (2R)-homocitrate  (intracellular)
   Genes: Fphi_0995

Genes: Fphi_0313, Fphi_0877, Fphi_0314, Fphi_0316, Fphi_0879, Fphi_0878, Fphi_0880, Fphi_0881, Fphi_1109, Fphi_0319, Fphi_0995